Pseudomonas_aeruginosa_S86968_SEED_model (liaochen1988/Source_code_for_Pseudomonas_Metabolomics_Paper): Steroid biosynthesis
Organism: Pseudomonas aeruginosa
3 reactions and 2 genes.
The model file names no subsystems; reactions are grouped by the subsystem or pathway that their identifiers have in BiGG, VMH, KEGG or MetaCyc, so a group may be only a fragment of its pathway.

- S-Adenosyl-L-methionine + Cycloartenol <-> S-Adenosyl-homocysteine + H+ + 24-Methylenecycloartanol in the cytosol_0. rxn07312 (EC 2.1.1.41), encoded by fig|287.6631.peg.374.
- S-Adenosyl-L-methionine + Zymosterol <-> S-Adenosyl-homocysteine + H+ + Fecosterol in the cytosol_0. S-Adenosyl-L-methionine:zymosterol C-methyltransferase (EC 2.1.1.41), encoded by fig|287.6631.peg.374.
- Squalene 2,3-oxide <-> Lanosterol in the cytosol_0. (S)-2,3-Epoxysqualene mutase (cyclizing, lanosterol-forming) (EC 5.4.99.7), encoded by fig|287.6631.peg.2822.

Genes: fig|287.6631.peg.374, fig|287.6631.peg.2822